Exchange and demand reactions in an organism or community that the file does not name
Subsystem of GCF_015550705.1 (pascalaldo/bigg_models_data), a genome-scale metabolic model of an organism or community that the file does not name. It holds 5 reactions.

Boundary reactions, extracellular space, both ways: 5-Dehydro-D-gluconate; Propanoyl phosphate.
Boundary reactions, cytosol, leaves the system: 5-Methylthio-5-deoxy-D-ribulose 1-phosphate; 5'-deoxyribose; Siroheme.